SRR9275182.asm1 (Gibbons-Lab/2021_microbiome_course_data): Glycerophospholipid metabolism
Organism: an organism or community that the file does not name
95 reactions and 10 genes.
The model file names no subsystems; reactions are grouped by the subsystem or pathway that their identifiers have in BiGG, VMH, KEGG or MetaCyc, so a group may be only a fragment of its pathway.

1. 2-acyl-glycerophospho-ethanolamine acyltransferase (n-C14:0) (2AGPEAT140)
   2-Acyl-sn-glycero-3-phosphoethanolamine (n-C14:0) + ATP + Tetradecanoate (n-C14:0) => AMP + Phosphatidylethanolamine (ditetradecanoyl, n-C14:0) + Diphosphate  (cytosol)
   Genes: k141_10_18

2. 2-acyl-glycerophospho-ethanolamine acyltransferase (n-C16:0) (2AGPEAT160), EC 2.3.1.40
   2-Acyl-sn-glycero-3-phosphoethanolamine (n-C16:0) + ATP + Hexadecanoate (n-C16:0) => AMP + Phosphatidylethanolamine (dihexadecanoyl, n-C16:0) + Diphosphate  (cytosol)
   Genes: k141_10_18

3. 2-acyl-glycerophospho-ethanolamine acyltransferase (n-C18:0) (2AGPEAT180), EC 2.3.1.40
   2-Acyl-sn-glycero-3-phosphoethanolamine (n-C18:0) + ATP + Octadecanoate (n-C18:0) => AMP + Phosphatidylethanolamine (dioctadecanoyl, n-C18:0) + Diphosphate  (cytosol)
   Genes: k141_10_18

4. 2-acyl-glycerophospho-ethanolamine acyltransferase (n-C18:1) (2AGPEAT181)
   2-Acyl-sn-glycero-3-phosphoethanolamine (n-C18:1) + ATP + Octadecenoate (n-C18:1) => AMP + Phosphatidylethanolamine (dioctadec-11-enoyl, n-C18:1) + Diphosphate  (cytosol)
   Genes: k141_10_18

5. 2-acyl-glycerophospho-glycerol acyltransferase (n-C14:0) (2AGPGAT140)
   2-Acyl-sn-glycero-3-phosphoglycerol (n-C14:0) + ATP + Tetradecanoate (n-C14:0) => AMP + Phosphatidylglycerol (ditetradecanoyl, n-C14:0) + Diphosphate  (cytosol)
   Genes: k141_10_18

6. 2-acyl-glycerophospho-glycerol acyltransferase (n-C16:0) (2AGPGAT160)
   2-Acyl-sn-glycero-3-phosphoglycerol (n-C16:0) + ATP + Hexadecanoate (n-C16:0) => AMP + Phosphatidylglycerol (dihexadecanoyl, n-C16:0) + Diphosphate  (cytosol)
   Genes: k141_10_18

7. Cardiolipin synthase (n-C16:0) (CLPNS160)
   2 Phosphatidylglycerol (dihexadecanoyl, n-C16:0) <=> Cardiolipin (tetrahexadecanoyl, n-C16:0) + Glycerol  (cytosol)

8. CLS
   CDP-1,2-dihexadecanoylglycerol + Phosphatidylglycerol (dihexadecanoyl, n-C16:0) <=> Cardiolipin (tetrahexadecanoyl, n-C16:0) + CMP + H+  (cytosol)

9. 2-acyl-glycerophospho-glycerol acyltransferase (n-C18:0) (2AGPGAT180)
   2-Acyl-sn-glycero-3-phosphoglycerol (n-C18:0) + ATP + Octadecanoate (n-C18:0) => AMP + Phosphatidylglycerol (dioctadecanoyl, n-C18:0) + Diphosphate  (cytosol)
   Genes: k141_10_18

10. 2-acyl-glycerophospho-glycerol acyltransferase (n-C18:1) (2AGPGAT181)
   2-Acyl-sn-glycero-3-phosphoglycerol (n-C18:1) + ATP + Octadecenoate (n-C18:1) => AMP + Phosphatidylglycerol (dioctadec-11-enoyl, n-C18:1) + Diphosphate  (cytosol)
   Genes: k141_10_18

11. Acyl-(acyl carrier protein):phosphate acyltransferase (C12:0) (ACPPAT120)
   Dodecanoyl-ACP (n-C12:0ACP) + H+ + Phosphate => Acyl carrier protein + Dodecanoly-phosphate (n-C12:0)  (cytosol)

12. Acylphosphatase (C12:0) (APH120)
   Dodecanoly-phosphate (n-C12:0) + H2O => Dodecanoate (n-C12:0) + 2 H+ + Phosphate  (cytosol)
   Genes: k141_19_3

13. 2-acyl-glycerophospho-ethanolamine acyltransferase (n-C12:0) (2AGPEAT120)
   2-Acyl-sn-glycero-3-phosphoethanolamine (n-C12:0) + ATP + Dodecanoate (n-C12:0) => AMP + Phosphatidylethanolamine (didodecanoyl, n-C12:0) + Diphosphate  (cytosol)
   Genes: k141_10_18

14. 2-acyl-glycerophospho-glycerol acyltransferase (n-C12:0) (2AGPGAT120)
   2-Acyl-sn-glycero-3-phosphoglycerol (n-C12:0) + ATP + Dodecanoate (n-C12:0) => AMP + Phosphatidylglycerol (didodecanoyl, n-C12:0) + Diphosphate  (cytosol)
   Genes: k141_10_18

15. Acyl-(acyl carrier protein):phosphate acyltransferase (C14:1) (ACPPAT141)
   H+ + Phosphate + Cis-tetradec-7-enoyl-[acyl-carrier protein] (n-C14:1) => Acyl carrier protein + Tetradecanoyl-phosphate (n-C14:1)  (cytosol)

16. Acylphosphatase (C14:1) (APH141)
   H2O + Tetradecanoyl-phosphate (n-C14:1) => 2 H+ + Phosphate + Tetradecenoate (n-C14:1)  (cytosol)
   Genes: k141_19_3

17. 2-acyl-glycerophospho-ethanolamine acyltransferase (n-C14:1) (2AGPEAT141)
   2-Acyl-sn-glycero-3-phosphoethanolamine (n-C14:1) + ATP + Tetradecenoate (n-C14:1) => AMP + Phosphatidylethanolamine (ditetradec-7-enoyl, n-C14:1) + Diphosphate  (cytosol)
   Genes: k141_10_18

18. 2-acyl-glycerophospho-glycerol acyltransferase (n-C14:1) (2AGPGAT141)
   2-Acyl-sn-glycero-3-phosphoglycerol (n-C14:1) + ATP + Tetradecenoate (n-C14:1) => AMP + Phosphatidylglycerol (ditetradec-7-enoyl, n-C14:1) + Diphosphate  (cytosol)
   Genes: k141_10_18

19. Acyl-(acyl carrier protein):phosphate acyltransferase (C16:1) (ACPPAT161)
   H+ + Cis-hexadec-9-enoyl-[acyl-carrier protein] (n-C16:1) + Phosphate => Acyl carrier protein + Hexadecanoyl-phosphate (n-C16:1)  (cytosol)

20. Acylphosphatase (C16:1) (APH161)
   H2O + Hexadecanoyl-phosphate (n-C16:1) => 2 H+ + Hexadecenoate (n-C16:1) + Phosphate  (cytosol)
   Genes: k141_19_3

21. 2-acyl-glycerophospho-ethanolamine acyltransferase (n-C16:1) (2AGPEAT161)
   2-Acyl-sn-glycero-3-phosphoethanolamine (n-C16:1) + ATP + Hexadecenoate (n-C16:1) => AMP + Phosphatidylethanolamine (dihexadec-9enoyl, n-C16:1) + Diphosphate  (cytosol)
   Genes: k141_10_18

22. 2-acyl-glycerophospho-glycerol acyltransferase (n-C16:1) (2AGPGAT161)
   2-Acyl-sn-glycero-3-phosphoglycerol (n-C16:1) + ATP + Hexadecenoate (n-C16:1) => AMP + Phosphatidylglycerol (dihexadec-9-enoyl, n-C16:1) + Diphosphate  (cytosol)
   Genes: k141_10_18

23. Aldose reductase (acetol) (ALR4x)
   Acetol cytosol + H+ + NADH => (R)-Propane-1,2-diol + NAD+  (cytosol)
   Genes: k141_41_78

24. Diacylglycerol kinase (n-C14:0) (DAGK140)
   1,2-Diacyl-sn-glycerol (ditetradecanoyl, n-C14:0) + ATP => ADP + H+ + 1,2-ditetradecanoyl-sn-glycerol 3-phosphate  (cytosol)

25. CDP-diacylglycerol synthetase (n-C14:0) (DASYN140), EC 2.7.7.41
   CTP + H+ + 1,2-ditetradecanoyl-sn-glycerol 3-phosphate => CDP-1,2-ditetradecanoylglycerol + Diphosphate  (cytosol)
   Genes: k141_51_13

26. Phosphatidylglycerol synthase (n-C14:0) (PGSA140)
   CDP-1,2-ditetradecanoylglycerol + Glycerol 3-phosphate => CMP + H+ + Phosphatidylglycerophosphate (ditetradecanoyl, n-C14:0)  (cytosol)
   Genes: k141_42_38 or k141_62_33

27. Diacylglycerol kinase (n-C14:1) (DAGK141)
   1,2-Diacyl-sn-glycerol (ditetradec-7-enoyl, n-C14:1) + ATP => ADP + H+ + 1,2-ditetradec-7-enoyl-sn-glycerol 3-phosphate  (cytosol)

28. CDP-diacylglycerol synthetase (n-C14:1) (DASYN141), EC 2.7.7.41
   CTP + H+ + 1,2-ditetradec-7-enoyl-sn-glycerol 3-phosphate => CDP-1,2-ditetradec-7-enoylglycerol + Diphosphate  (cytosol)
   Genes: k141_51_13

29. Phosphatidylglycerol synthase (n-C14:1) (PGSA141)
   CDP-1,2-ditetradec-7-enoylglycerol + Glycerol 3-phosphate => CMP + H+ + Phosphatidylglycerophosphate (ditetradec-7-enoyl, n-C14:1)  (cytosol)
   Genes: k141_42_38 or k141_62_33

30. Diacylglycerol kinase (n-C16:0) (DAGK160), EC 2.7.1.107
   1,2-Diacyl-sn-glycerol (dihexadecanoyl, n-C16:0) + ATP => ADP + H+ + 1,2-dihexadecanoyl-sn-glycerol 3-phosphate  (cytosol)
   Genes: k141_67_31

31. CDP-diacylglycerol synthetase (n-C16:0) (DASYN160), EC 2.7.7.41
   CTP + H+ + 1,2-dihexadecanoyl-sn-glycerol 3-phosphate => CDP-1,2-dihexadecanoylglycerol + Diphosphate  (cytosol)
   Genes: k141_51_13

32. CDPPT160
   CDP-1,2-dihexadecanoylglycerol + Myo-Inositol => CMP + H+ + Phosphatidyl 1D myo inositol  (cytosol)

33. Phosphatidylglycerol synthase (n-C16:0) (PGSA160), EC 2.7.8.5
   CDP-1,2-dihexadecanoylglycerol + Glycerol 3-phosphate => CMP + H+ + Phosphatidylglycerophosphate (dihexadecanoyl, n-C16:0)  (cytosol)
   Genes: k141_42_38 or k141_62_33

34. Diacylglycerol kinase (n-C16:1) (DAGK161)
   1,2-Diacyl-sn-glycerol (dihexadec-9-enoyl, n-C16:1) + ATP => ADP + H+ + 1,2-dihexadec-9-enoyl-sn-glycerol 3-phosphate  (cytosol)

35. CDP-diacylglycerol synthetase (n-C16:1) (DASYN161), EC 2.7.7.41
   CTP + H+ + 1,2-dihexadec-9-enoyl-sn-glycerol 3-phosphate => CDP-1,2-dihexadec-9-enoylglycerol + Diphosphate  (cytosol)
   Genes: k141_51_13

36. Phosphatidylglycerol synthase (n-C16:1) (PGSA161), EC 2.7.8.5
   CDP-1,2-dihexadec-9-enoylglycerol + Glycerol 3-phosphate => CMP + H+ + Phosphatidylglycerophosphate (dihexadec-9-enoyl, n-C16:1)  (cytosol)
   Genes: k141_42_38 or k141_62_33

37. Diacylglycerol kinase (n-C18:0) (DAGK180)
   1,2-Diacyl-sn-glycerol (dioctadecanoyl, n-C18:0) + ATP => ADP + H+ + 1,2-dioctadecanoyl-sn-glycerol 3-phosphate  (cytosol)

38. CDP-diacylglycerol synthetase (n-C18:0) (DASYN180), EC 2.7.7.41
   CTP + H+ + 1,2-dioctadecanoyl-sn-glycerol 3-phosphate => CDP-1,2-dioctadecanoylglycerol + Diphosphate  (cytosol)
   Genes: k141_51_13

39. Phosphatidylglycerol synthase (n-C18:0) (PGSA180), EC 2.7.8.5
   CDP-1,2-dioctadecanoylglycerol + Glycerol 3-phosphate => CMP + H+ + Phosphatidylglycerophosphate (dioctadecanoyl, n-C18:0)  (cytosol)
   Genes: k141_42_38 or k141_62_33

40. Diacylglycerol kinase (n-C18:1) (DAGK181)
   1,2-Diacyl-sn-glycerol (dioctadec-11-enoyl, n-C18:1) + ATP => ADP + H+ + 1,2-dioctadec-11-enoyl-sn-glycerol 3-phosphate  (cytosol)

41. CDP-diacylglycerol synthetase (n-C18:1) (DASYN181), EC 2.7.7.41
   CTP + H+ + 1,2-dioctadec-11-enoyl-sn-glycerol 3-phosphate => CDP-1,2-dioctadec-11-enoylglycerol + Diphosphate  (cytosol)
   Genes: k141_51_13

42. Phosphatidylglycerol synthase (n-C18:1) (PGSA181), EC 2.7.8.5
   CDP-1,2-dioctadec-11-enoylglycerol + Glycerol 3-phosphate => CMP + H+ + Phosphatidylglycerophosphate (dioctadec-11-enoyl, n-C18:1)  (cytosol)
   Genes: k141_42_38 or k141_62_33

43. Glycerol 3 phosphate dehydrogenase  NAD (G3PD1ir), EC 1.1.1.8, 1.1.1.94
   Dihydroxyacetone phosphate + H+ + NADH <=> Glycerol 3-phosphate + NAD+  (cytosol)
   Genes: k141_28_73

44. Glycerol-3-phosphate acyltransferase (C12:0) (G3PAT120), EC 2.3.1.15
   Dodecanoyl-ACP (n-C12:0ACP) + Glycerol 3-phosphate => 1-dodecanoyl-sn-glycerol 3-phosphate + Acyl carrier protein  (cytosol)

45. 1-tetradecanoyl-sn-glycerol 3-phosphate O-acyltransferase (n-C12:0) (AGPAT120), EC 2.3.1.51
   1-dodecanoyl-sn-glycerol 3-phosphate + Dodecanoyl-ACP (n-C12:0ACP) => Acyl carrier protein + 1,2-didodecanoyl-sn-glycerol 3-phosphate  (cytosol)
   Genes: k141_74_29

46. CDP-diacylglycerol synthetase (n-C12:0) (DASYN120), EC 2.7.7.41
   CTP + H+ + 1,2-didodecanoyl-sn-glycerol 3-phosphate => CDP-1,2-didodecanoylglycerol + Diphosphate  (cytosol)
   Genes: k141_51_13

47. Phosphatidylglycerol synthase (n-C12:0) (PGSA120), EC 2.7.8.5
   CDP-1,2-didodecanoylglycerol + Glycerol 3-phosphate => CMP + H+ + Phosphatidylglycerophosphate (didodecanoyl, n-C12:0)  (cytosol)
   Genes: k141_42_38 or k141_62_33

48. Glycerol-3-phosphate acyltransferase (C14:1) (G3PAT141), EC 2.3.1.15
   Glycerol 3-phosphate + Cis-tetradec-7-enoyl-[acyl-carrier protein] (n-C14:1) => 1-tetradec-7-enoyl-sn-glycerol 3-phosphate + Acyl carrier protein  (cytosol)

49. 1-tetradec-7-enoyl-sn-glycerol 3-phosphate O-acyltransferase (n-C14:1) (AGPAT141), EC 2.3.1.51
   1-tetradec-7-enoyl-sn-glycerol 3-phosphate + Cis-tetradec-7-enoyl-[acyl-carrier protein] (n-C14:1) => Acyl carrier protein + 1,2-ditetradec-7-enoyl-sn-glycerol 3-phosphate  (cytosol)
   Genes: k141_74_29

50. Glycerol-3-phosphate acyltransferase (C16:1) (G3PAT161), EC 2.3.1.15
   Glycerol 3-phosphate + Cis-hexadec-9-enoyl-[acyl-carrier protein] (n-C16:1) => 1-hexadec-9-enoyl-sn-glycerol 3-phosphate + Acyl carrier protein  (cytosol)

51. 1-hexadec-7-enoyl-sn-glycerol 3-phosphate O-acyltransferase (n-C16:1) (AGPAT161), EC 2.3.1.51
   1-hexadec-9-enoyl-sn-glycerol 3-phosphate + Cis-hexadec-9-enoyl-[acyl-carrier protein] (n-C16:1) => Acyl carrier protein + 1,2-dihexadec-9-enoyl-sn-glycerol 3-phosphate  (cytosol)
   Genes: k141_74_29

52. Glycerophosphodiester phosphodiesterase (Glycerophosphocholine) (GPDDA1), EC 3.1.4.2, 3.1.4.46
   Sn-Glycero-3-phosphocholine + H2O => Choline + Glycerol 3-phosphate + H+  (cytosol)
   Genes: k141_1_27

53. Glycerophosphodiester phosphodiesterase (Glycerophosphoethanolamine) (GPDDA2), EC 3.1.4.2, 3.1.4.46
   Sn-Glycero-3-phosphoethanolamine + H2O => Ethanolamine + Glycerol 3-phosphate + H+  (cytosol)
   Genes: k141_1_27

54. Glycerophosphodiester phosphodiesterase (Glycerophosphoserine) (GPDDA3), EC 3.1.4.46
   Glycerophosphoserine + H2O => Glycerol 3-phosphate + H+ + L-Serine  (cytosol)
   Genes: k141_1_27

55. Glycerophosphodiester phosphodiesterase (Glycerophosphoinositol) (GPDDA5), EC 3.1.4.44
   Sn-Glycero-3-phospho-1-inositol + H2O => Glycerol 3-phosphate + H+ + Myo-Inositol  (cytosol)
   Genes: k141_1_27

56. Lysophospholipase L2 (2-acylglycerophosphoglycerol, n-C14:1) (LPLIPAL2G141)
   2-Acyl-sn-glycero-3-phosphoglycerol (n-C14:1) + H2O => Glycerophosphoglycerol + H+ + Tetradecenoate (n-C14:1)  (cytosol)

57. Glycerophosphodiester phosphodiesterase (Glycerophosphoglycerol) (GPDDA4), EC 3.1.4.46
   Glycerophosphoglycerol + H2O => Glycerol 3-phosphate + Glycerol + H+  (cytosol)
   Genes: k141_1_27

58. Lysophospholipase L2 (2-acylglycerophosphoglycerol, n-C16:1) (LPLIPAL2G161)
   2-Acyl-sn-glycero-3-phosphoglycerol (n-C16:1) + H2O => Glycerophosphoglycerol + H+ + Hexadecenoate (n-C16:1)  (cytosol)

59. Phosphatidate phosphatase (periplasmic, n-C14:1) (PAPA141pp)
   H2O + 1,2-ditetradec-7-enoyl-sn-glycerol 3-phosphate => 1,2-Diacyl-sn-glycerol (ditetradec-7-enoyl, n-C14:1) + Phosphate  (periplasm)

60. Phosphatidate phosphatase (periplasmic, n-C16:0) (PAPA160pp), EC 3.1.3.4
   H2O + 1,2-dihexadecanoyl-sn-glycerol 3-phosphate => 1,2-Diacyl-sn-glycerol (dihexadecanoyl, n-C16:0) + Phosphate  (periplasm)

61. Phosphatidate phosphatase (periplasmic, n-C16:1) (PAPA161pp)
   H2O + 1,2-dihexadec-9-enoyl-sn-glycerol 3-phosphate => 1,2-Diacyl-sn-glycerol (dihexadec-9-enoyl, n-C16:1) + Phosphate  (periplasm)

62. Phosphatidylglycerol phosphate phosphatase (periplasm, n-C14:0) (PGPP120pp), EC 3.1.3.27
   H2O + Phosphatidylglycerophosphate (didodecanoyl, n-C12:0) => Phosphatidylglycerol (didodecanoyl, n-C12:0) + Phosphate  (periplasm)

63. Phospholipase A1 (phosphatidylglycerol, n-C12:0) (periplasm) (PLIPA1G120pp)
   H2O + Phosphatidylglycerol (didodecanoyl, n-C12:0) => 2-Acyl-sn-glycero-3-phosphoglycerol (n-C12:0) + Dodecanoate (n-C12:0) + H+  (periplasm)

64. Phospholipase A2 (phosphatidylglycerol, n-C12:0) (periplasm) (PLIPA2G120pp)
   H2O + Phosphatidylglycerol (didodecanoyl, n-C12:0) => 1-Acyl-sn-glycero-3-phosphoglycerol (n-C12:0) + Dodecanoate (n-C12:0) + H+  (periplasm)

65. Lysophospholipase L1 (2-acylglycerophosphoglycerol, n-C12:0) (periplasm) (LPLIPAL1G120pp)
   1-Acyl-sn-glycero-3-phosphoglycerol (n-C12:0) + H2O => Dodecanoate (n-C12:0) + Glycerophosphoglycerol + H+  (periplasm)

66. Phosphatidylglycerol phosphate phosphatase (periplasm, n-C14:0) (PGPP140pp)
   H2O + Phosphatidylglycerophosphate (ditetradecanoyl, n-C14:0) => Phosphatidylglycerol (ditetradecanoyl, n-C14:0) + Phosphate  (periplasm)

67. Cardiolipin synthase (periplasmic, n-C14:0) (CLPNS140pp)
   2 Phosphatidylglycerol (ditetradecanoyl, n-C14:0) <=> Cardiolipin (tetratetradecanoyl, n-C14:0) + Glycerol  (periplasm)

68. Cardiolipin hydrolase (periplasm, n-C14:0) (CLPNH140pp)
   Cardiolipin (tetratetradecanoyl, n-C14:0) + H2O => H+ + 1,2-ditetradecanoyl-sn-glycerol 3-phosphate + Phosphatidylglycerol (ditetradecanoyl, n-C14:0)  (periplasm)

69. Phosphatidate phosphatase (periplasmic, n-C14:0) (PAPA140pp)
   H2O + 1,2-ditetradecanoyl-sn-glycerol 3-phosphate => 1,2-Diacyl-sn-glycerol (ditetradecanoyl, n-C14:0) + Phosphate  (periplasm)

70. Phospholipase A1 (phosphatidylglycerol, n-C14:0) (periplasm) (PLIPA1G140pp)
   H2O + Phosphatidylglycerol (ditetradecanoyl, n-C14:0) => 2-Acyl-sn-glycero-3-phosphoglycerol (n-C14:0) + H+ + Tetradecanoate (n-C14:0)  (periplasm)

71. Cardiolipin synthase (periplasmic, n-C18:0) (CLPNS180pp)
   2 Phosphatidylglycerol (dioctadecanoyl, n-C18:0) <=> Cardiolipin (tetraoctadecanoyl, n-C18:0) + Glycerol  (periplasm)

72. Cardiolipin hydrolase (periplasm, n-C18:0) (CLPNH180pp)
   Cardiolipin (tetraoctadecanoyl, n-C18:0) + H2O => H+ + 1,2-dioctadecanoyl-sn-glycerol 3-phosphate + Phosphatidylglycerol (dioctadecanoyl, n-C18:0)  (periplasm)

73. Phosphatidate phosphatase (periplasmic, n-C18:0) (PAPA180pp)
   H2O + 1,2-dioctadecanoyl-sn-glycerol 3-phosphate => 1,2-Diacyl-sn-glycerol (dioctadecanoyl, n-C18:0) + Phosphate  (periplasm)

74. Phospholipase A1 (phosphatidylglycerol, n-C18:0) (periplasm) (PLIPA1G180pp)
   H2O + Phosphatidylglycerol (dioctadecanoyl, n-C18:0) => 2-Acyl-sn-glycero-3-phosphoglycerol (n-C18:0) + H+ + Octadecanoate (n-C18:0)  (periplasm)

75. Cardiolipin synthase (periplasmic, n-C18:1) (CLPNS181pp)
   2 Phosphatidylglycerol (dioctadec-11-enoyl, n-C18:1) <=> Cardiolipin (tetraoctadec-11-enoyl, n-C18:1) + Glycerol  (periplasm)

76. Cardiolipin hydrolase (periplasm, n-C18:1) (CLPNH181pp)
   Cardiolipin (tetraoctadec-11-enoyl, n-C18:1) + H2O => H+ + 1,2-dioctadec-11-enoyl-sn-glycerol 3-phosphate + Phosphatidylglycerol (dioctadec-11-enoyl, n-C18:1)  (periplasm)

77. Phosphatidate phosphatase (periplasmic, n-C18:1) (PAPA181pp)
   H2O + 1,2-dioctadec-11-enoyl-sn-glycerol 3-phosphate => 1,2-Diacyl-sn-glycerol (dioctadec-11-enoyl, n-C18:1) + Phosphate  (periplasm)

78. Phospholipase A1 (phosphatidylglycerol, n-C18:1) (periplasm) (PLIPA1G181pp)
   H2O + Phosphatidylglycerol (dioctadec-11-enoyl, n-C18:1) => 2-Acyl-sn-glycero-3-phosphoglycerol (n-C18:1) + H+ + Octadecenoate (n-C18:1)  (periplasm)

79. Phosphatidylglycerol phosphate phosphatase (periplasm, n-C14:1) (PGPP141pp)
   H2O + Phosphatidylglycerophosphate (ditetradec-7-enoyl, n-C14:1) => Phosphatidylglycerol (ditetradec-7-enoyl, n-C14:1) + Phosphate  (periplasm)

80. Phospholipase A1 (phosphatidylglycerol, n-C14:1) (periplasm) (PLIPA1G141pp)
   H2O + Phosphatidylglycerol (ditetradec-7-enoyl, n-C14:1) => 2-Acyl-sn-glycero-3-phosphoglycerol (n-C14:1) + H+ + Tetradecenoate (n-C14:1)  (periplasm)

81. Phosphatidylglycerol phosphate phosphatase (periplasm, n-C16:0) (PGPP160pp), EC 3.1.3.27
   H2O + Phosphatidylglycerophosphate (dihexadecanoyl, n-C16:0) => Phosphatidylglycerol (dihexadecanoyl, n-C16:0) + Phosphate  (periplasm)

82. Phospholipase A1 (phosphatidylglycerol, n-C16:0) (periplasm) (PLIPA1G160pp)
   H2O + Phosphatidylglycerol (dihexadecanoyl, n-C16:0) => 2-Acyl-sn-glycero-3-phosphoglycerol (n-C16:0) + H+ + Hexadecanoate (n-C16:0)  (periplasm)

83. Phosphatidylglycerol phosphate phosphatase (periplasm, n-C16:1) (PGPP161pp), EC 3.1.3.27
   H2O + Phosphatidylglycerophosphate (dihexadec-9-enoyl, n-C16:1) => Phosphatidylglycerol (dihexadec-9-enoyl, n-C16:1) + Phosphate  (periplasm)

84. Phospholipase A1 (phosphatidylglycerol, n-C16:1) (periplasm) (PLIPA1G161pp)
   H2O + Phosphatidylglycerol (dihexadec-9-enoyl, n-C16:1) => 2-Acyl-sn-glycero-3-phosphoglycerol (n-C16:1) + H+ + Hexadecenoate (n-C16:1)  (periplasm)

85. Phosphatidylglycerol phosphate phosphatase (periplasm, n-C18:0) (PGPP180pp), EC 3.1.3.27
   H2O + Phosphatidylglycerophosphate (dioctadecanoyl, n-C18:0) => Phosphatidylglycerol (dioctadecanoyl, n-C18:0) + Phosphate  (periplasm)

86. Phosphatidylglycerol phosphate phosphatase (periplasm, n-C18:1) (PGPP181pp), EC 3.1.3.27
   H2O + Phosphatidylglycerophosphate (dioctadec-11-enoyl, n-C18:1) => Phosphatidylglycerol (dioctadec-11-enoyl, n-C18:1) + Phosphate  (periplasm)

87. Phospholipase A1 (phosphatidylethanolamine, n-C12:0) (periplasm) (PLIPA1E120pp)
   H2O + Phosphatidylethanolamine (didodecanoyl, n-C12:0) => 2-Acyl-sn-glycero-3-phosphoethanolamine (n-C12:0) + Dodecanoate (n-C12:0) + H+  (periplasm)

88. Phospholipase A1 (phosphatidylethanolamine, n-C14:0) (periplasm) (PLIPA1E140pp)
   H2O + Phosphatidylethanolamine (ditetradecanoyl, n-C14:0) => 2-Acyl-sn-glycero-3-phosphoethanolamine (n-C14:0) + H+ + Tetradecanoate (n-C14:0)  (periplasm)

89. Phospholipase A1 (phosphatidylethanolamine, n-C14:1) (periplasm) (PLIPA1E141pp)
   H2O + Phosphatidylethanolamine (ditetradec-7-enoyl, n-C14:1) => 2-Acyl-sn-glycero-3-phosphoethanolamine (n-C14:1) + H+ + Tetradecenoate (n-C14:1)  (periplasm)

90. Phospholipase A1 (phosphatidylethanolamine, n-C16:0) (periplasm) (PLIPA1E160pp), EC 3.1.1.32
   H2O + Phosphatidylethanolamine (dihexadecanoyl, n-C16:0) => 2-Acyl-sn-glycero-3-phosphoethanolamine (n-C16:0) + H+ + Hexadecanoate (n-C16:0)  (periplasm)

91. Phospholipase A1 (phosphatidylethanolamine, n-C16:1) (periplasm) (PLIPA1E161pp)
   H2O + Phosphatidylethanolamine (dihexadec-9enoyl, n-C16:1) => 2-Acyl-sn-glycero-3-phosphoethanolamine (n-C16:1) + H+ + Hexadecenoate (n-C16:1)  (periplasm)

92. Phospholipase A1 (phosphatidylethanolamine, n-C18:0) (periplasm) (PLIPA1E180pp), EC 3.1.1.32
   H2O + Phosphatidylethanolamine (dioctadecanoyl, n-C18:0) => 2-Acyl-sn-glycero-3-phosphoethanolamine (n-C18:0) + H+ + Octadecanoate (n-C18:0)  (periplasm)

93. Phospholipase A1 (phosphatidylethanolamine, n-C18:1) (periplasm) (PLIPA1E181pp)
   H2O + Phosphatidylethanolamine (dioctadec-11-enoyl, n-C18:1) => 2-Acyl-sn-glycero-3-phosphoethanolamine (n-C18:1) + H+ + Octadecenoate (n-C18:1)  (periplasm)

94. Phospholipase A2 (phosphatidate, n-C12:0) (periplasm) (PLIPA2A120pp), EC 3.1.1.4
   H2O + 1,2-didodecanoyl-sn-glycerol 3-phosphate => 1-dodecanoyl-sn-glycerol 3-phosphate + Dodecanoate (n-C12:0) + H+  (periplasm)

95. Lysophospholipase L1 (2-acylglycerophosphotidate, n-C12:0) (periplasm) (LPLIPAL1A120pp), EC 3.1.1.5
   1-dodecanoyl-sn-glycerol 3-phosphate + H2O => Dodecanoate (n-C12:0) + Glycerol 3-phosphate + H+  (periplasm)

Genes: k141_10_18, k141_74_29, k141_41_78, k141_19_3, k141_67_31, k141_51_13, k141_28_73, k141_1_27, k141_42_38, k141_62_33